# Microbial metabolism in diverse environments - Klebsiella michiganensis KCTC 1686 (part 1 of 3)
KEGG pathway kox01120
Organism: Klebsiella michiganensis KCTC 1686 (Prokaryotes > Bacteria > Enterobacteria > Klebsiella)
Derived from the reference map by orthology, which does not show that the pathway is active here.
Class: Pathway map

[Pentose phosphate pathway (Pentose phosphate cycle) (module M00004, complete in this genome)]
(1) beta-D-Glucose 6-phosphate <=> D-Glucono-1,5-lactone 6-phosphate. beta-D-Glucose 6-phosphate + NADP+ <=> D-Glucono-1,5-lactone 6-phosphate + NADPH + H+ (R02736, EC 1.1.1.363, 1.1.1.49). Catalysed by glucose-6-phosphate 1-dehydrogenase: KOX_23860. Alternatively: beta-D-Glucose 6-phosphate + NAD+ <=> D-Glucono-1,5-lactone 6-phosphate + NADH + H+ (R10907, EC 1.1.1.363). Catalysed by glucose-6-phosphate 1-dehydrogenase: KOX_23860.
(2) D-Glucono-1,5-lactone 6-phosphate <=> 6-Phospho-D-gluconate. D-Glucono-1,5-lactone 6-phosphate + H2O <=> 6-Phospho-D-gluconate (R02035, EC 3.1.1.31). Catalysed by 6-phosphogluconolactonase: KOX_09200, KOX_14825.
(3) 6-Phospho-D-gluconate <=> D-Ribulose 5-phosphate. 6-Phospho-D-gluconate + NADP+ <=> D-Ribulose 5-phosphate + CO2 + NADPH + H+ (R01528, EC 1.1.1.44). Catalysed by 6-phosphogluconate dehydrogenase: KOX_25145. Alternatively: 6-Phospho-D-gluconate + NAD+ <=> D-Ribulose 5-phosphate + CO2 + NADH + H+ (R10221, EC 1.1.1.343). Catalysed by 6-phosphogluconate dehydrogenase: KOX_25145.
(4) D-Ribulose 5-phosphate <=> D-Xylulose 5-phosphate (R01529, EC 5.1.3.1). Catalysed by ribulose-phosphate 3-epimerase: KOX_04590.
(5) From the product of step 3: D-Ribulose 5-phosphate <=> D-Ribose 5-phosphate. D-Ribose 5-phosphate <=> D-Ribulose 5-phosphate (R01056, EC 5.3.1.6). Catalysed by ribose 5-phosphate isomerase A: KOX_02530; ribose 5-phosphate isomerase B: KOX_08520, KOX_17465.
(6) D-Ribose 5-phosphate + D-Xylulose 5-phosphate <=> Sedoheptulose 7-phosphate + D-Glyceraldehyde 3-phosphate. Sedoheptulose 7-phosphate + D-Glyceraldehyde 3-phosphate <=> D-Ribose 5-phosphate + D-Xylulose 5-phosphate (R01641, EC 2.2.1.1). Catalysed by transketolase: KOX_02620, KOX_13875, KOX_13880, KOX_15060, KOX_15065, KOX_15945, KOX_15950, KOX_17475, KOX_26445, KOX_26450, KOX_27035.
(7) Sedoheptulose 7-phosphate + D-Glyceraldehyde 3-phosphate <=> D-Erythrose 4-phosphate + D-Fructose 6-phosphate (R08575, EC 2.2.1.2). Catalysed by transaldolase: KOX_10435, KOX_17470.
(8) D-Erythrose 4-phosphate + D-Xylulose 5-phosphate <=> D-Fructose 6-phosphate + D-Glyceraldehyde 3-phosphate. D-Fructose 6-phosphate + D-Glyceraldehyde 3-phosphate <=> D-Erythrose 4-phosphate + D-Xylulose 5-phosphate (R01067, EC 2.2.1.1). Catalysed by transketolase: KOX_02620, KOX_13875, KOX_13880, KOX_15060, KOX_15065, KOX_15945, KOX_15950, KOX_17475, KOX_26445, KOX_26450, KOX_27035.
(9) D-Fructose 6-phosphate <=> alpha-D-Glucose 6-phosphate. alpha-D-Glucose 6-phosphate <=> D-Fructose 6-phosphate (R13199, EC 5.3.1.9). Catalysed by glucose-6-phosphate isomerase: pgi (KOX_08170).
(10) alpha-D-Glucose 6-phosphate <=> beta-D-Glucose 6-phosphate (R02739, EC 5.1.3.15, 5.3.1.9). Catalysed by glucose-6-phosphate 1-epimerase: KOX_17980; glucose-6-phosphate isomerase: pgi.

[Phenylacetate degradation, phenylaxetate => acetyl-CoA/succinyl-CoA (module M00878, complete in this genome)]
(1) Phenylacetic acid <=> Phenylacetyl-CoA. ATP + Phenylacetic acid + CoA <=> AMP + Diphosphate + Phenylacetyl-CoA (R02539, EC 6.2.1.30). Catalysed by phenylacetate-CoA ligase: KOX_19470.
(2) Phenylacetyl-CoA <=> 2-(1,2-Epoxy-1,2-dihydrophenyl)acetyl-CoA. Phenylacetyl-CoA + Oxygen + NADPH + H+ <=> 2-(1,2-Epoxy-1,2-dihydrophenyl)acetyl-CoA + H2O + NADP+ (R09838, EC 1.14.13.149). Catalysed by ring-1,2-phenylacetyl-CoA epoxidase subunit PaaA: paaA (KOX_19420); ring-1,2-phenylacetyl-CoA epoxidase subunit PaaB: paaB (KOX_19425); ring-1,2-phenylacetyl-CoA epoxidase subunit PaaC: KOX_19430; ring-1,2-phenylacetyl-CoA epoxidase subunit PaaD: KOX_19435; ring-1,2-phenylacetyl-CoA epoxidase subunit PaaE: KOX_19440.
(3) 2-(1,2-Epoxy-1,2-dihydrophenyl)acetyl-CoA <=> 2-Oxepin-2(3H)-ylideneacetyl-CoA (R09837, EC 5.3.3.18). Catalysed by 2-(1,2-epoxy-1,2-dihydrophenyl)acetyl-CoA isomerase: KOX_19450.
(4) 2-Oxepin-2(3H)-ylideneacetyl-CoA <=> 3-Oxo-5,6-dehydrosuberyl-CoA semialdehyde. 2-Oxepin-2(3H)-ylideneacetyl-CoA + H2O <=> 3-Oxo-5,6-dehydrosuberyl-CoA semialdehyde (R09836, EC 3.3.2.12). Catalysed by oxepin-CoA hydrolase / 3-oxo-5,6-dehydrosuberyl-CoA semialdehyde dehydrogenase: KOX_19415.
(5) 3-Oxo-5,6-dehydrosuberyl-CoA semialdehyde <=> 3-Oxo-5,6-dehydrosuberyl-CoA. 3-Oxo-5,6-dehydrosuberyl-CoA semialdehyde + NADP+ + H2O <=> 3-Oxo-5,6-dehydrosuberyl-CoA + NADPH + H+ (R09820, EC 1.2.1.91). Catalysed by oxepin-CoA hydrolase / 3-oxo-5,6-dehydrosuberyl-CoA semialdehyde dehydrogenase: KOX_19415.
(6) 3-Oxo-5,6-dehydrosuberyl-CoA <=> 5-Carboxy-2-pentenoyl-CoA. 3-Oxo-5,6-dehydrosuberyl-CoA + CoA <=> 5-Carboxy-2-pentenoyl-CoA + Acetyl-CoA (R09839, EC 2.3.1.223). Catalysed by 3-oxo-5,6-didehydrosuberyl-CoA/3-oxoadipyl-CoA thiolase: KOX_19465; 2-(1,2-epoxy-1,2-dihydrophenyl)acetyl-CoA isomerase: KOX_19450.
(7) 5-Carboxy-2-pentenoyl-CoA <=> (3S)-3-Hydroxyadipyl-CoA. 5-Carboxy-2-pentenoyl-CoA + H2O <=> (3S)-3-Hydroxyadipyl-CoA (R06942, EC 4.2.1.17). Catalysed by enoyl-CoA hydratase: KOX_19445; 3-hydroxyacyl-CoA dehydrogenase / enoyl-CoA hydratase / 3-hydroxybutyryl-CoA epimerase: fadJ (KOX_26655); 3-hydroxyacyl-CoA dehydrogenase / enoyl-CoA hydratase / 3-hydroxybutyryl-CoA epimerase / enoyl-CoA isomerase: fadB (KOX_07835).
(8) (3S)-3-Hydroxyadipyl-CoA <=> 3-Oxoadipyl-CoA. (3S)-3-Hydroxyadipyl-CoA + NAD+ <=> 3-Oxoadipyl-CoA + NADH + H+ (R06941, EC 1.1.1.157, 1.1.1.35). Catalysed by 3-hydroxybutyryl-CoA dehydrogenase: KOX_19455; 3-hydroxyacyl-CoA dehydrogenase / enoyl-CoA hydratase / 3-hydroxybutyryl-CoA epimerase: fadJ; 3-hydroxyacyl-CoA dehydrogenase / enoyl-CoA hydratase / 3-hydroxybutyryl-CoA epimerase / enoyl-CoA isomerase: fadB.
(9) 3-Oxoadipyl-CoA <=> Succinyl-CoA. Succinyl-CoA + Acetyl-CoA <=> CoA + 3-Oxoadipyl-CoA (R00829, EC 2.3.1.16, 2.3.1.174). Catalysed by acetyl-CoA acyltransferase: fadA (KOX_07830), fadI (KOX_26660); 3-oxo-5,6-didehydrosuberyl-CoA/3-oxoadipyl-CoA thiolase: KOX_19465; 3-oxoadipyl-CoA thiolase: KOX_21750.

[Trans-cinnamate degradation, trans-cinnamate => acetyl-CoA (module M00545, complete in this genome)]
(1) trans-Cinnamate <=> cis-3-(3-Carboxyethenyl)-3,5-cyclohexadiene-1,2-diol. Reaction R06783. No gene is listed for this step.
(2) cis-3-(3-Carboxyethenyl)-3,5-cyclohexadiene-1,2-diol <=> trans-2,3-Dihydroxycinnamate. Reaction R06785. No gene is listed for this step.
(3) From the substrate of step 1: trans-Cinnamate => trans-3-Hydroxycinnamate. Reaction R06781. No gene is listed for this step.
(4) trans-3-Hydroxycinnamate <=> trans-2,3-Dihydroxycinnamate. trans-3-Hydroxycinnamate + Oxygen + NADH + H+ <=> trans-2,3-Dihydroxycinnamate + H2O + NAD+ (R06787, EC 1.14.13.127). Catalysed by 3-(3-hydroxy-phenyl)propionate hydroxylase: mhpA (KOX_22695).
(5) trans-2,3-Dihydroxycinnamate <=> 2-Hydroxy-6-ketononatrienedioate. trans-2,3-Dihydroxycinnamate + Oxygen <=> 2-Hydroxy-6-ketononatrienedioate (R06788, EC 1.13.11.16). Catalysed by 2,3-dihydroxyphenylpropionate 1,2-dioxygenase: mhpB (KOX_22690).
(6) 2-Hydroxy-6-ketononatrienedioate <=> 2-Hydroxy-2,4-pentadienoate. 2-Hydroxy-6-ketononatrienedioate + H2O <=> 2-Hydroxy-2,4-pentadienoate + Fumarate (R06789, EC 3.7.1.14). Catalysed by 2-hydroxy-6-oxonona-2,4-dienedioate hydrolase: KOX_22685.
(7) 2-Hydroxy-2,4-pentadienoate <=> 4-Hydroxy-2-oxopentanoate. 2-Hydroxy-2,4-pentadienoate + H2O <=> 4-Hydroxy-2-oxopentanoate (R02601, EC 4.2.1.80). Catalysed by 2-keto-4-pentenoate hydratase: mhpD (KOX_22680).
(8) 4-Hydroxy-2-oxopentanoate <=> Acetaldehyde. Acetaldehyde + Pyruvate <=> 4-Hydroxy-2-oxopentanoate (R00750, EC 4.1.3.39). Catalysed by 4-hydroxy 2-oxovalerate aldolase: KOX_22670.
(9) Acetaldehyde <=> Acetyl-CoA. Acetaldehyde + CoA + NAD+ <=> Acetyl-CoA + NADH + H+ (R00228, EC 1.2.1.10). Catalysed by acetaldehyde dehydrogenase (acetylating): KOX_09785; aldehyde dehydrogenase: KOX_26990; acetaldehyde dehydrogenase / alcohol dehydrogenase: KOX_23025; acetaldehyde dehydrogenase: KOX_22675.

[Homoprotocatechuate degradation, homoprotocatechuate => 2-oxohept-3-enedioate (module M00533, complete in this genome)]
(1) 3,4-Dihydroxyphenylacetate <=> 2-Hydroxy-5-carboxymethylmuconate semialdehyde. 3,4-Dihydroxyphenylacetate + Oxygen <=> 2-Hydroxy-5-carboxymethylmuconate semialdehyde (R03303, EC 1.13.11.15). Catalysed by 3,4-dihydroxyphenylacetate 2,3-dioxygenase: KOX_10045.
(2) 2-Hydroxy-5-carboxymethylmuconate semialdehyde <=> 5-Carboxymethyl-2-hydroxymuconate. 2-Hydroxy-5-carboxymethylmuconate semialdehyde + NAD+ + H2O <=> 5-Carboxymethyl-2-hydroxymuconate + NADH + H+ (R04418, EC 1.2.1.60). Catalysed by 5-carboxymethyl-2-hydroxymuconic-semialdehyde dehydrogenase: KOX_10050.
(3) 5-Carboxymethyl-2-hydroxymuconate <=> 5-Carboxy-2-oxohept-3-enedioate (R04379, EC 5.3.3.10). Catalysed by 5-carboxymethyl-2-hydroxymuconate isomerase: KOX_10040.
(4) 5-Carboxy-2-oxohept-3-enedioate <=> 2-Hydroxyhepta-2,4-dienedioate. 5-Carboxy-2-oxohept-3-enedioate <=> 2-Hydroxyhepta-2,4-dienedioate + CO2 (R04380, EC 4.1.1.68). Catalysed by 5-oxopent-3-ene-1,2,5-tricarboxylate decarboxylase / 2-hydroxyhepta-2,4-diene-1,7-dioate isomerase: KOX_10055, KOX_10060.
(5) 2-Hydroxyhepta-2,4-dienedioate <=> 2-Oxohept-3-enedioate. 2-Oxohept-3-enedioate <=> 2-Hydroxyhepta-2,4-dienedioate (R04134, EC 5.3.3.-). Catalysed by 5-oxopent-3-ene-1,2,5-tricarboxylate decarboxylase / 2-hydroxyhepta-2,4-diene-1,7-dioate isomerase: KOX_10055, KOX_10060.

[Ascorbate degradation, ascorbate => D-xylulose-5P (module M00550, complete in this genome)]
(1) Ascorbate <=> L-Ascorbate 6-phosphate. Protein N(pi)-phospho-L-histidine + Ascorbate <=> Protein histidine + L-Ascorbate 6-phosphate (R07671, EC 2.7.1.194). Catalysed by ascorbate PTS system EIIA or EIIAB component: KOX_06990, KOX_08935, KOX_15940, KOX_20845, KOX_26465; ascorbate PTS system EIIB component: KOX_06970, KOX_08930, KOX_15960, KOX_20840, KOX_26460; ascorbate PTS system EIIC component: KOX_06975, ulaA (KOX_08925), KOX_15955, ulaA (KOX_20835), ulaA (KOX_26455).
(2) L-Ascorbate 6-phosphate <=> 3-Dehydro-L-gulonate 6-phosphate. L-Ascorbate 6-phosphate + H2O <=> 3-Dehydro-L-gulonate 6-phosphate (R07677, EC 3.1.1.-). Catalysed by L-ascorbate 6-phosphate lactonase: KOX_08920.
(3) 3-Dehydro-L-gulonate 6-phosphate <=> L-Xylulose 5-phosphate. 3-Dehydro-L-gulonate 6-phosphate + H+ <=> L-Xylulose 5-phosphate + CO2 (R07125, EC 4.1.1.85). Catalysed by 3-dehydro-L-gulonate-6-phosphate decarboxylase: sgbH (KOX_05700), ulaD (KOX_08940).
(4) L-Xylulose 5-phosphate <=> L-Ribulose 5-phosphate. L-Ribulose 5-phosphate <=> L-Xylulose 5-phosphate (R03244, EC 5.1.3.22). Catalysed by L-ribulose-5-phosphate 3-epimerase: KOX_05705, KOX_08945, KOX_14475.
(5) L-Ribulose 5-phosphate <=> D-Xylulose 5-phosphate (R05850, EC 5.1.3.4). Catalysed by L-ribulose-5-phosphate 4-epimerase: sgbE (KOX_05710), sgaE (KOX_08950), araD (KOX_10755), sgbE (KOX_14480).

[Galacturonate degradation, bacteria, galacturonate => pyruvate + glyceraldehyde-3P (module M00631, complete in this genome)]
(1) D-Galacturonate <=> D-Tagaturonate (R01983, EC 5.3.1.12). Catalysed by glucuronate isomerase: KOX_03380.
(2) D-Tagaturonate <=> D-Altronate. D-Altronate + NAD+ <=> D-Tagaturonate + NADH + H+ (R02555, EC 1.1.1.58). Catalysed by tagaturonate reductase: KOX_10130, KOX_21230.
(3) D-Altronate <=> 2-Dehydro-3-deoxy-D-gluconate. D-Altronate <=> 2-Dehydro-3-deoxy-D-gluconate + H2O (R01540, EC 4.2.1.7). Catalysed by altronate hydrolase: KOX_03375, KOX_04830.
(4) 2-Dehydro-3-deoxy-D-gluconate <=> 2-Dehydro-3-deoxy-6-phospho-D-gluconate. ATP + 2-Dehydro-3-deoxy-D-gluconate <=> ADP + 2-Dehydro-3-deoxy-6-phospho-D-gluconate (R01541, EC 2.7.1.45). Catalysed by 2-dehydro-3-deoxygluconokinase: KOX_05360, KOX_05550.
(5) 2-Dehydro-3-deoxy-6-phospho-D-gluconate <=> Pyruvate + D-Glyceraldehyde 3-phosphate. 2-Dehydro-3-deoxy-6-phospho-D-gluconate <=> D-Glyceraldehyde 3-phosphate + Pyruvate (R05605, EC 4.1.2.14). Catalysed by 2-dehydro-3-deoxyphosphogluconate aldolase / (4S)-4-hydroxy-2-oxoglutarate aldolase: KOX_23850; 2-dehydro-3-deoxy-phosphogluconate aldolase: KOX_02445.

[Assimilatory sulfate reduction, sulfate => H2S (module M00176, complete in this genome)]
(1) Sulfate <=> Adenylyl sulfate. ATP + Sulfate <=> Diphosphate + Adenylyl sulfate (R00529, EC 2.7.7.4). Catalysed by sulfate adenylyltransferase subunit 1: cysN (KOX_01080); sulfate adenylyltransferase subunit 2: KOX_01085.
(2) Adenylyl sulfate <=> 3'-Phosphoadenylyl sulfate. ATP + Adenylyl sulfate <=> ADP + 3'-Phosphoadenylyl sulfate (R00509, EC 2.7.1.25). Catalysed by adenylylsulfate kinase: KOX_01075.
(3) 3'-Phosphoadenylyl sulfate <=> Sulfite. Thioredoxin + 3'-Phosphoadenylyl sulfate <=> Thioredoxin disulfide + Sulfite + Adenosine 3',5'-bisphosphate (R02021, EC 1.8.4.8). Catalysed by phosphoadenosine phosphosulfate reductase: KOX_01110.
(4) Sulfite <=> Hydrogen sulfide. Hydrogen sulfide + 3 NADP+ + 3 H2O <=> Sulfite + 3 NADPH + 3 H+ (R00858, EC 1.8.1.2). Catalysed by sulfite reductase (NADPH) flavoprotein alpha-component: cysJ (KOX_01120); sulfite reductase (NADPH) hemoprotein beta-component: KOX_01115.

[Assimilatory nitrate reduction, nitrate => ammonia (module M00531, complete in this genome)]
(1) Nitrate <=> Nitrite. Nitrite + Acceptor + H2O <=> Nitrate + Reduced acceptor (R00798, EC 1.7.99.-). Catalysed by nitrate reductase / nitrite oxidoreductase, alpha subunit: KOX_19995, KOX_23080; nitrate reductase / nitrite oxidoreductase, beta subunit: KOX_19990, KOX_23075; assimilatory nitrate reductase catalytic subunit: KOX_23105; nitrate reductase gamma subunit: KOX_19980, KOX_23065.
(2) Nitrite <=> Ammonia. Ammonia + 3 NAD+ + 2 H2O <=> Nitrite + 3 NADH + 3 H+ (R00787, EC 1.7.1.15, 1.7.1.4). Catalysed by nitrite reductase [NAD(P)H]: KOX_23110; nitrite reductase (NADH) large subunit: KOX_04560; nitrite reductase (NADH) small subunit: nirD (KOX_04565). Alternatively: Ammonia + 3 NADP+ + 2 H2O <=> Nitrite + 3 NADPH + 3 H+ (R00789, EC 1.7.1.4). Catalysed by nitrite reductase [NAD(P)H]: KOX_23110.

[Phosphate acetyltransferase-acetate kinase pathway, acetyl-CoA => acetate (module M00579, complete in this genome)]
(1) Acetyl-CoA <=> Acetyl phosphate. Acetyl-CoA + Orthophosphate <=> CoA + Acetyl phosphate (R00230, EC 2.3.1.8). Catalysed by phosphate acetyltransferase: KOX_26440; putative phosphotransacetylase: KOX_09755.
(2) Acetyl phosphate <=> Acetate. ATP + Acetate <=> ADP + Acetyl phosphate (R00315, EC 2.7.2.1). Catalysed by acetate kinase: KOX_26435.

[CAM (Crassulacean acid metabolism), dark (module M00168, complete in this genome)]
(1) Phosphoenolpyruvate + CO2 <=> Oxaloacetate. Orthophosphate + Oxaloacetate <=> H2O + Phosphoenolpyruvate + CO2 (R00345, EC 4.1.1.31). Catalysed by phosphoenolpyruvate carboxylase: KOX_07360.
(2) Oxaloacetate <=> (S)-Malate. (S)-Malate + NAD+ <=> Oxaloacetate + NADH + H+ (R00342, EC 1.1.1.37). Catalysed by malate dehydrogenase: KOX_04000.

[Reductive citrate cycle (Arnon-Buchanan cycle) (module M00173, partly present)]
(1) Acetyl-CoA <=> Pyruvate. 2 Reduced ferredoxin + Acetyl-CoA + CO2 + 2 H+ <=> 2 Oxidized ferredoxin + Pyruvate + CoA (R01196, EC 1.2.7.1). Catalysed by pyruvate-ferredoxin/flavodoxin oxidoreductase: KOX_19080, KOX_24915. Alternatively: Pyruvate + CoA + Oxidized flavodoxin <=> Acetyl-CoA + CO2 + Reduced flavodoxin (R10866, EC 1.2.8.1). Catalysed by pyruvate-ferredoxin/flavodoxin oxidoreductase: KOX_19080, KOX_24915.
(2) Pyruvate <=> Phosphoenolpyruvate. ATP + Pyruvate + H2O <=> AMP + Phosphoenolpyruvate + Orthophosphate (R00199, EC 2.7.9.2). Catalysed by pyruvate, water dikinase: KOX_22850.
(3) Phosphoenolpyruvate <=> Oxaloacetate. Reaction R00345 (KOX_07360), as in step 1 of module M00168.
(4) Oxaloacetate <=> (S)-Malate. Reaction R00342 (KOX_04000), as in step 2 of module M00168.
(5) (S)-Malate <=> Fumarate. (S)-Malate <=> Fumarate + H2O (R01082, EC 4.2.1.2). Catalysed by fumarate hydratase D: KOX_22745; fumarate hydratase, class I: KOX_14640, KOX_21730, KOX_21895; fumarate hydratase, class II: fumC (KOX_21890).
(6) Fumarate <=> Succinate. Quinone + Succinate <=> Hydroquinone + Fumarate (R02164, EC 1.3.5.1). Catalysed by succinate dehydrogenase flavoprotein subunit: sdhA (KOX_14580); succinate dehydrogenase iron-sulfur subunit: sdhB (KOX_14585); succinate dehydrogenase cytochrome b subunit: sdhC (KOX_14570); succinate dehydrogenase membrane anchor subunit: sdhD (KOX_14575); succinate dehydrogenase flavoprotein subunit: KOX_08775; succinate dehydrogenase iron-sulfur subunit: KOX_08770; succinate dehydrogenase subunit C: KOX_08765; succinate dehydrogenase subunit D: KOX_08760.
(7) Succinate <=> Succinyl-CoA. ATP + Succinate + CoA <=> ADP + Orthophosphate + Succinyl-CoA (R00405, EC 6.2.1.5). Catalysed by succinyl-CoA synthetase alpha subunit: KOX_14605; succinyl-CoA synthetase beta subunit: sucC (KOX_14600).
(8) Succinyl-CoA <=> 2-Oxoglutarate. Reaction R01197. No gene is listed for this step.
(9) 2-Oxoglutarate <=> Isocitrate. Isocitrate + NADP+ <=> 2-Oxoglutarate + CO2 + NADPH + H+ (R00267, EC 1.1.1.42). Catalysed by isocitrate dehydrogenase: KOX_17560.
(10) Isocitrate <=> cis-Aconitate. Isocitrate <=> cis-Aconitate + H2O (R01900, EC 4.2.1.3). Catalysed by aconitate hydratase: KOX_10580, KOX_18415; aconitate hydratase 2 / 2-methylisocitrate dehydratase: KOX_11075, KOX_16605.
(11) cis-Aconitate <=> Citrate. Citrate <=> cis-Aconitate + H2O (R01325, EC 4.2.1.3). Catalysed by aconitate hydratase: KOX_10580, KOX_18415; aconitate hydratase 2 / 2-methylisocitrate dehydratase: KOX_11075, KOX_16605.
(12) Citrate <=> (3S)-Citryl-CoA. Reaction R01322. No gene is listed for this step.
(13) (3S)-Citryl-CoA <=> Oxaloacetate + Acetyl-CoA. Reaction R00354. No gene is listed for this step.

[Reductive pentose phosphate cycle (Calvin cycle) (module M00165, partly present)]
(1) CO2 + D-Ribulose 1,5-bisphosphate <=> 3-Phospho-D-glycerate. Reaction R00024. No gene is listed for this step.
(2) 3-Phospho-D-glycerate <=> 3-Phospho-D-glyceroyl phosphate. ATP + 3-Phospho-D-glycerate <=> ADP + 3-Phospho-D-glyceroyl phosphate (R01512, EC 2.7.2.3). Catalysed by phosphoglycerate kinase: pgk (KOX_02585).
(3) 3-Phospho-D-glyceroyl phosphate <=> D-Glyceraldehyde 3-phosphate. D-Glyceraldehyde 3-phosphate + Orthophosphate + NAD+ <=> 3-Phospho-D-glyceroyl phosphate + NADH + H+ (R01061, EC 1.2.1.12). Catalysed by glyceraldehyde 3-phosphate dehydrogenase (phosphorylating): gapA (KOX_17985), KOX_19365, KOX_19540.
(4) D-Glyceraldehyde 3-phosphate <=> Glycerone phosphate (R01015, EC 5.3.1.1). Catalysed by triosephosphate isomerase (TIM): tpiA (KOX_06045).
(5) D-Glyceraldehyde 3-phosphate + Glycerone phosphate <=> D-Fructose 1,6-bisphosphate. D-Fructose 1,6-bisphosphate <=> Glycerone phosphate + D-Glyceraldehyde 3-phosphate (R01068, EC 4.1.2.13). Catalysed by fructose-bisphosphate aldolase, class II: KOX_02580, KOX_06120, KOX_06125, KOX_06980; fructose-bisphosphate aldolase, class I: KOX_25480.
(6) D-Fructose 1,6-bisphosphate <=> D-Fructose 6-phosphate. D-Fructose 1,6-bisphosphate + H2O <=> D-Fructose 6-phosphate + Orthophosphate (R00762, EC 3.1.3.11). Catalysed by fructose-1,6-bisphosphatase II: glpX (KOX_06025); fructose-1,6-bisphosphatase I: KOX_09115.
(7) D-Fructose 6-phosphate + D-Glyceraldehyde 3-phosphate <=> D-Erythrose 4-phosphate + D-Xylulose 5-phosphate. Reaction R01067 (KOX_02620, KOX_13875, KOX_13880, KOX_15060, KOX_15065, KOX_15945, KOX_15950, KOX_17475, KOX_26445, KOX_26450, KOX_27035), as in step 8 of module M00004.
(8) D-Erythrose 4-phosphate + Glycerone phosphate <=> Sedoheptulose 1,7-bisphosphate. Sedoheptulose 1,7-bisphosphate <=> Glycerone phosphate + D-Erythrose 4-phosphate (R01829, EC 4.1.2.13). Catalysed by fructose-bisphosphate aldolase, class II: KOX_02580, KOX_06120, KOX_06125, KOX_06980; fructose-bisphosphate aldolase, class I: KOX_25480.
(9) From the product of step 7: D-Erythrose 4-phosphate + D-Fructose 6-phosphate <=> Sedoheptulose 7-phosphate + D-Glyceraldehyde 3-phosphate. Reaction R08575 (KOX_10435, KOX_17470), as in step 7 of module M00004.
(10) From the product of step 8: Sedoheptulose 1,7-bisphosphate <=> Sedoheptulose 7-phosphate. Reaction R01845. No gene is listed for this step.
(11) Sedoheptulose 7-phosphate + D-Glyceraldehyde 3-phosphate <=> D-Ribose 5-phosphate + D-Xylulose 5-phosphate. Reaction R01641 (KOX_02620, KOX_13875, KOX_13880, KOX_15060, KOX_15065, KOX_15945, KOX_15950, KOX_17475, KOX_26445, KOX_26450, KOX_27035), as in step 6 of module M00004.
(12) D-Ribose 5-phosphate <=> D-Ribulose 5-phosphate. Reaction R01056 (KOX_02530, KOX_08520, KOX_17465), as in step 5 of module M00004.
(13) From the product of step 11: D-Xylulose 5-phosphate <=> D-Ribulose 5-phosphate. Reaction R01529 (KOX_04590), as in step 4 of module M00004.
(14) D-Ribulose 5-phosphate <=> D-Ribulose 1,5-bisphosphate. Reaction R01523. No gene is listed for this step.

[Methylaspartate cycle (module M00740, partly present)]
(1) Oxaloacetate + Acetyl-CoA <=> Citrate. Citrate + CoA <=> Acetyl-CoA + H2O + Oxaloacetate (R00351, EC 2.3.3.1). Catalysed by citrate synthase: gltA (KOX_14565), KOX_25260.
(2) Citrate <=> cis-Aconitate. Reaction R01325 (KOX_10580, KOX_18415, KOX_11075, KOX_16605), as in step 11 of module M00173.
(3) cis-Aconitate <=> Isocitrate. Reaction R01900 (KOX_10580, KOX_18415, KOX_11075, KOX_16605), as in step 10 of module M00173.
(4) Isocitrate <=> Oxalosuccinate. Isocitrate + NADP+ <=> Oxalosuccinate + NADPH + H+ (R01899, EC 1.1.1.42). Catalysed by isocitrate dehydrogenase: KOX_17560.
(5) Oxalosuccinate <=> 2-Oxoglutarate. Oxalosuccinate <=> 2-Oxoglutarate + CO2 (R00268, EC 1.1.1.42). Catalysed by isocitrate dehydrogenase: KOX_17560.
(6) 2-Oxoglutarate <=> L-Glutamate. L-Glutamate + NADP+ + H2O <=> 2-Oxoglutarate + Ammonia + NADPH + H+ (R00248, EC 1.4.1.13, 1.4.1.3, 1.4.1.4). Catalysed by glutamate dehydrogenase (NAD(P)+): KOX_19525; glutamate dehydrogenase (NADP+): KOX_18085; glutamate synthase (NADPH) large chain: gltB (KOX_03860); glutamate synthase (NADPH) small chain: gltD (KOX_03865).
(7) L-Glutamate <=> L-threo-3-Methylaspartate. L-threo-3-Methylaspartate <=> L-Glutamate (R00262, EC 5.4.99.1). Catalysed by methylaspartate mutase sigma subunit: KOX_14680; methylaspartate mutase epsilon subunit: KOX_14670.
(8) L-threo-3-Methylaspartate <=> Mesaconate. L-threo-3-Methylaspartate <=> Mesaconate + Ammonia (R03696, EC 4.3.1.2). Catalysed by methylaspartate ammonia-lyase: KOX_14665.
(9) Mesaconate <=> 2-Methylfumaryl-CoA. Reaction R10904. No gene is listed for this step.
(10) 2-Methylfumaryl-CoA <=> L-erythro-3-Methylmalyl-CoA. Reaction R05076. No gene is listed for this step.
(11) L-erythro-3-Methylmalyl-CoA <=> Glyoxylate. Reaction R00934. No gene is listed for this step.
(12) Glyoxylate + Acetyl-CoA <=> L-Malyl-CoA. Reaction R00473. No gene is listed for this step.
(13) L-Malyl-CoA <=> (S)-Malate. Reaction R10612. No gene is listed for this step.
(14) (S)-Malate <=> Oxaloacetate. Reaction R00342 (KOX_04000), as in step 2 of module M00168.

[Methylcitrate cycle (module M00982, partly present)]
(1) Oxaloacetate + Propanoyl-CoA <=> 2-Methylcitrate. Reaction R00931. No gene is listed for this step.
(2) 2-Methylcitrate <=> 2-Methyl-trans-aconitate. Reaction R11263. No gene is listed for this step.
(3) 2-Methyl-trans-aconitate <=> (Z)-But-2-ene-1,2,3-tricarboxylate. Reaction R11264. No gene is listed for this step.
(4) (Z)-But-2-ene-1,2,3-tricarboxylate <=> (2S,3R)-3-Hydroxybutane-1,2,3-tricarboxylate. (2S,3R)-3-Hydroxybutane-1,2,3-tricarboxylate <=> (Z)-But-2-ene-1,2,3-tricarboxylate + H2O (R04425, EC 4.2.1.99). Catalysed by aconitate hydratase 2 / 2-methylisocitrate dehydratase: KOX_11075, KOX_16605; aconitate hydratase A / 2-methylisocitrate dehydratase: KOX_18415.
(5) (2S,3R)-3-Hydroxybutane-1,2,3-tricarboxylate <=> Succinate. (2S,3R)-3-Hydroxybutane-1,2,3-tricarboxylate <=> Pyruvate + Succinate (R00409, EC 4.1.3.30). Catalysed by isocitrate/methylisocitrate lyase: KOX_08045.
(6) Succinate <=> Fumarate. Reaction R02164 (sdhA, sdhB, sdhC, sdhD, KOX_08775, KOX_08770, KOX_08765, KOX_08760), as in step 6 of module M00173.
(7) Fumarate <=> (S)-Malate. Reaction R01082 (KOX_22745, KOX_14640, KOX_21730, KOX_21895, fumC), as in step 5 of module M00173.
(8) (S)-Malate <=> Oxaloacetate. Reaction R00342 (KOX_04000), as in step 2 of module M00168. Alternatively: (S)-Malate + Quinone <=> Oxaloacetate + Hydroquinone (R00361, EC 1.1.5.4). Catalysed by malate dehydrogenase (quinone): KOX_21685, KOX_26070.

[Lysine degradation, bacteria, L-lysine => succinate (module M00956, partly present)]
(1) L-Lysine <=> Cadaverine. L-Lysine <=> Cadaverine + CO2 (R00462, EC 4.1.1.18). Catalysed by lysine decarboxylase: KOX_11535, KOX_13270.
(2) Cadaverine <=> 5-Aminopentanal. Cadaverine + 2-Oxoglutarate <=> 5-Aminopentanal + L-Glutamate (R12214, EC 2.6.1.82). Catalysed by putrescine aminotransferase: KOX_03220.
(3) 5-Aminopentanal <=> 5-Aminopentanoate. 5-Aminopentanal + NAD+ + H2O <=> 5-Aminopentanoate + NADH + H+ (R12215, EC 1.2.1.19). Catalysed by aminobutyraldehyde dehydrogenase: KOX_19750.
(4) 5-Aminopentanoate <=> 5-Oxopentanoate. Reaction R02274. No gene is listed for this step.
(5) 5-Oxopentanoate <=> Glutarate. 5-Oxopentanoate + NAD+ + H2O <=> Glutarate + NADH + H+ (R02401, EC 1.2.1.20). Catalysed by succinate-semialdehyde dehydrogenase / glutarate-semialdehyde dehydrogenase: KOX_09980, gabD (KOX_11825), KOX_24465.
(6) Glutarate + 2-Oxoglutarate <=> (S)-2-Hydroxyglutarate + Succinate. Reaction R12216. No gene is listed for this step.
(7) (S)-2-Hydroxyglutarate <=> 2-Oxoglutarate. Reaction R12217. No gene is listed for this step.

[Ectoine biosynthesis, aspartate => ectoine (module M00033, partly present)]
(1) L-Aspartate <=> 4-Phospho-L-aspartate. ATP + L-Aspartate <=> ADP + 4-Phospho-L-aspartate (R00480, EC 2.7.2.4). Catalysed by aspartate kinase: KOX_08160; bifunctional aspartokinase / homoserine dehydrogenase 1: thrA (KOX_10410); bifunctional aspartokinase / homoserine dehydrogenase 2: metL (KOX_07315).
(2) 4-Phospho-L-aspartate <=> L-Aspartate 4-semialdehyde. L-Aspartate 4-semialdehyde + Orthophosphate + NADP+ <=> 4-Phospho-L-aspartate + NADPH + H+ (R02291, EC 1.2.1.11). Catalysed by aspartate-semialdehyde dehydrogenase: KOX_04740, KOX_19260.
